One subsystem of Path2Models BMID000000141860, a genome-scale metabolic model of Acidovorax avenae (strain ATCC 19860 / DSM 7227 / JCM 20985 / NCPPB 1011): 30 reactions and 39 genes.
The model assigns no subsystems; reactions are grouped by the KEGG pathway of their KEGG reaction, so a group may be only a fragment of its pathway. Arrows are two-way because the pipeline did not curate directions.

- 2-oxoglutarate + L-2,4-diazaniumylbutyrate <=> L-aspartate 4-semialdehyde + L-glutamate in the intracellular. L-2,4-diaminobutyrate:2-oxoglutarate 4-aminotransferase (EC 2.6.1.-, 2.6.1.76), encoded by ACAV_RS23875 [Acav_4093].
- H(+) + 4-phosphonato-L-aspartic acid(2-) + NADPH <=> L-aspartate 4-semialdehyde + NADP(+) + phosphate in the intracellular. L-Aspartate-4-semialdehyde:NADP+ oxidoreductase (phosphorylating) (EC 1.2.1.11), encoded by asd [Acav_1234].
- H(+) + NADH(2-) + L-aspartate 4-semialdehyde <=> L-homoserine zwitterion + NAD(+) in the intracellular. L-Homoserine:NAD+ oxidoreductase (EC 1.1.1.3), encoded by ACAV_RS00115 [Acav_0021] or ACAV_RS06140 [Acav_1256].
- H(+) + O-phosphonato-L-homoserine(2-) + ADP <=> ATP + L-homoserine zwitterion in the intracellular. ATP:L-homoserine O-phosphotransferase (EC 2.7.1.39), encoded by ACAV_RS16045 [Acav_3238].
- H(+) + L-aspartate 4-semialdehyde + NADPH <=> L-homoserine zwitterion + NADP(+) in the intracellular. L-homoserine:NADP+ oxidoreductase (EC 1.1.1.3), encoded by ACAV_RS00115 [Acav_0021] or ACAV_RS06140 [Acav_1256].
- H(+) + 3-hydroxypyruvate + NADPH <=> D-glycerate + NADP(+) in the intracellular. D-Glycerate:NADP+ 2-oxidoreductase (EC 1.1.1.79, 1.1.1.81, 1.1.1.92), encoded by ACAV_RS05420 [Acav_1110] or ACAV_RS14685 [Acav_2961] or ACAV_RS21060 [Acav_4250].
- H(+) + NADH(2-) + 3-hydroxypyruvate <=> D-glycerate + NAD(+) in the intracellular. D-Glycerate:NAD+ 2-oxidoreductase (EC 1.1.1.26, 1.1.1.29, 1.1.1.79, 1.1.1.81), encoded by ACAV_RS05420 [Acav_1110] or ACAV_RS14685 [Acav_2961] or ACAV_RS21060 [Acav_4250].
- H(+) + NADH(2-) + 3-phospho-hydroxypyruvate <=> 3-phospho-D-glycerate + NAD(+) in the intracellular. 3-Phospho-D-glycerate:NAD+ 2-oxidoreductase (EC 1.1.1.95), encoded by ACAV_RS10375 [Acav_2100] or ACAV_RS10610 [Acav_2148] or serA [Acav_3568].
- 3-phospho-D-glycerate <=> 2-phospho-D-glycerate in the intracellular. 2-Phospho-D-glycerate 2,3-phosphomutase (EC 5.4.2.1, 5.4.2.4), encoded by gpmA [Acav_3766] or ACAV_RS20410 [Acav_4115].
- H(+) + NADH(2-) + lipoylprotein <=> dihydrolipoylprotein + NAD(+) in the intracellular. dihydrolipoylprotein:NAD+ oxidoreductase (EC 1.8.1.4), encoded by lpdA [Acav_2002] or lpdA [Acav_2752] or ACAV_RS13800 [Acav_2783].
- NH4(+) + dihydrolipoylprotein + (6R)-5,10-methylenetetrahydrofolate <=> (6S)-5,6,7,8-tetrahydrofolate + S(8)-aminomethyldihydrolipoylprotein in the intracellular. S-aminomethyldihydrolipoylprotein:(6S)-tetrahydrofolate aminomethyltransferase (ammonia-forming) (EC 2.1.2.10), encoded by gcvT [Acav_2117] or glyA [Acav_2305].
- CO(2) + S(8)-aminomethyldihydrolipoylprotein <=> glycine + lipoylprotein in the intracellular. glycine:lipoylprotein oxidoreductase (decarboxylating and acceptor-aminomethylating) (EC 1.4.4.2), encoded by gcvP [Acav_2115].
- glycine + acetaldehyde <=> L-allothreonine zwitterion in the intracellular. L-Allothreonine acetaldehyde-lyase (EC 4.1.2.48, 4.1.2.49, 4.1.2.5), encoded by ltaE [Acav_0609].
- (6R)-5,10-methylenetetrahydrofolate + H2O + glycine <=> L-serine + (6S)-5,6,7,8-tetrahydrofolate in the intracellular. 5,10-Methylenetetrahydrofolate:glycine hydroxymethyltransferase (EC 2.1.2.1), encoded by glyA [Acav_2305] or gcvT [Acav_2117].
- H2O + O-phospho-L-serine <=> L-serine + phosphate in the intracellular. O-phospho-L-serine phosphohydrolase (EC 3.1.3.2, 3.1.3.26, 3.1.3.3, 3.1.3.8), encoded by serB [Acav_1623].
- NH4(+) + pyruvate <=> L-serine in the intracellular. L-serine ammonia-lyase (EC 4.2.1.13, 4.3.1.15, 4.3.1.17, 4.3.1.19), encoded by ACAV_RS01760 [Acav_0362] or ACAV_RS00860 [Acav_0177] or ilvA [Acav_0881] or ACAV_RS10130 [Acav_2049] or ACAV_RS18375 [Acav_3709] or ACAV_RS21510 [Acav_4335].
- H(+) + CMP + 3-sn-phosphatidyl-L-serine <=> a CDP-diacylglycerol + L-serine in the intracellular. CDP-diacylglycerol:L-serine 3-phosphatidyltransferase (EC 2.7.8.8), encoded by pssA [Acav_0156] or pssA [Acav_2174].
- H2O + D-glyceraldehyde 3-phosphate + L-tryptophan zwitterion <=> L-serine + (1S,2R)-1-C-(indol-3-yl)glycerol 3-phosphate(2-) in the intracellular. L-serine hydro-lyase [adding 1-C-(indol-3-yl)glycerol 3-phosphate; L-tryptophan and glyceraldehyde-3-phosphate-forming] (EC 4.2.1.20), encoded by trpA [Acav_1229] or trpB [Acav_1230].
- L-serine + glyoxylate <=> glycine + 3-hydroxypyruvate in the intracellular. L-Serine:glyoxylate aminotransferase (EC 2.6.1.45), encoded by glyA [Acav_2305].
- glycine + acetaldehyde <=> L-threonine zwitterion in the intracellular. L-threonine acetaldehyde-lyase (glycine-forming) (EC 4.1.2.48, 4.1.2.5), encoded by ltaE [Acav_0609].
- NH4(+) + 2-oxobutanoate <=> L-threonine zwitterion in the intracellular. L-threonine ammonia-lyase (2-oxobutanoate-forming) (EC 4.3.1.19), encoded by ACAV_RS00860 [Acav_0177] or ilvA [Acav_0881] or ACAV_RS10130 [Acav_2049] or ACAV_RS18375 [Acav_3709] or ACAV_RS21510 [Acav_4335].
- O-phosphonato-L-homoserine(2-) + H2O <=> L-threonine zwitterion + phosphate in the intracellular. O-phospho-L-homoserine phosphate-lyase (adding water;L-threonine-forming) (EC 4.2.3.1, 4.2.99.2), encoded by ACAV_RS00915 [Acav_0188] or thrC [Acav_1257].
- H(+) + NADH(2-) + betaine aldehyde <=> NAD(+) + choline in the intracellular. R08557 (EC 1.1.1.-, 1.1.1.1, 1.1.99.1), encoded by ACAV_RS01775 [Acav_0365].
- choline + an oxidized electron acceptor <=> AH2 + betaine aldehyde in the intracellular. choline:acceptor 1-oxidoreductase (EC 1.1.99.1), encoded by ACAV_RS01775 [Acav_0365].
- H(+) + betaine aldehyde + NADPH <=> NADP(+) + choline in the intracellular. R08558 (EC 1.1.1.-, 1.1.1.1), encoded by ACAV_RS01775 [Acav_0365].
- 2-oxoglutarate + O-phospho-L-serine <=> 3-phospho-hydroxypyruvate + L-glutamate in the intracellular. 3-Phosphoserine:2-oxoglutarate aminotransferase (EC 2.6.1.52), encoded by serC [Acav_1974].
- ATP + L-aspartate(1-) <=> 4-phosphonato-L-aspartic acid(2-) + ADP in the intracellular. ATP:L-aspartate 4-phosphotransferase (EC 2.7.2.4), encoded by ACAV_RS13905 [Acav_2806].
- NH4(+) + pyruvate <=> D-serine zwitterion in the intracellular. D-serine ammonia-lyase (EC 4.3.1.18), encoded by dsdA [Acav_2788].
- H(+) + L-2,4-diazaniumylbutyrate <=> CO(2) + propane-1,3-diamine in the intracellular. L-2,4-diaminobutanoate carboxy-lyase (EC 4.1.1.86), encoded by ACAV_RS23880 [Acav_4094].
- homocysteine zwitterion + betaine <=> N,N-dimethylglycine zwitterion + L-methionine zwitterion in the intracellular. Trimethylaminoacetate:L-homosysteine S-methyltransferase (EC 2.1.1.5), encoded by ACAV_RS01005 [Acav_0206] or metH [Acav_0266] or ACAV_RS12260 [Acav_2479].

Genes: gpmA, ACAV_RS20410, ACAV_RS23875, ACAV_RS01775, ACAV_RS10375, ACAV_RS10610, serA, ltaE, ACAV_RS13905, serC, serB, glyA, gcvT, ACAV_RS00860, ilvA, ACAV_RS10130, ACAV_RS18375, ACAV_RS21510, ACAV_RS00915, thrC, asd, ACAV_RS01760, ACAV_RS16045, gcvP, ACAV_RS00115, ACAV_RS06140, dsdA, ACAV_RS05420, ACAV_RS14685, ACAV_RS21060, lpdA, ACAV_RS13800, pssA, trpA, trpB, ACAV_RS23880, ACAV_RS01005, metH, ACAV_RS12260

Subsystem: Glycine, serine and threonine metabolism